One subsystem of P3_G1 (Mvgnu/glyclact), a genome-scale metabolic model of an organism or community that the file does not name: 53 reactions and 15 genes.
The model file names no subsystems; reactions are grouped by the subsystem or pathway that their identifiers have in BiGG, VMH, KEGG or MetaCyc, so a group may be only a fragment of its pathway.

1. Acyl-CoA dehydrogenase (octadecanoyl-CoA)
   FAD + Stearoyl-CoA (n-C18:0CoA) ⇌ FADH2 + Trans-Octadec-2-enoyl-CoA  (cytosol)
   Genes: GNFGEFAM_02014

2. 3-cis-2-trans-enoyl-CoA isomerase, EC 5.3.3.8
   Octadecenoyl-CoA (n-C18:1CoA) ⇌ Trans-Octadec-2-enoyl-CoA  (cytosol)
   Genes: GNFGEFAM_01545 or GNFGEFAM_03934

3. 3-hydroxyacyl-CoA dehydratase (3-hydroxyoctadecanoyl-CoA), EC 4.2.1.134, 4.2.1.17
   (S)-3-Hydroxyoctadecanoyl-CoA ⇌ H2O + Trans-Octadec-2-enoyl-CoA  (cytosol)
   Genes: GNFGEFAM_01545 or GNFGEFAM_02744 or GNFGEFAM_03934

4. 3-cis-2-trans-enoyl-CoA isomerase, EC 5.3.3.8
   Tetradecenoyl-CoA (n-C14:1CoA) ⇌ Trans-Tetradec-2-enoyl-CoA  (cytosol)
   Genes: GNFGEFAM_01545 or GNFGEFAM_03934

5. Acyl-CoA dehydrogenase (tetradecanoyl-CoA), EC 1.3.3.6, 1.3.8.7, 1.3.8.8, 1.3.8.9, 1.3.99.-, 1.3.99.3
   FAD + Tetradecanoyl-CoA (n-C14:0CoA) ⇌ FADH2 + Trans-Tetradec-2-enoyl-CoA  (cytosol)
   Genes: GNFGEFAM_02014

6. 3-hydroxyacyl-CoA dehydratase (3-hydroxytetradecanoyl-CoA), EC 4.2.1.17, 4.2.1.74
   (S)-3-Hydroxytetradecanoyl-CoA ⇌ H2O + Trans-Tetradec-2-enoyl-CoA  (cytosol)
   Genes: GNFGEFAM_01545 or GNFGEFAM_02744 or GNFGEFAM_03934

7. 3-cis-2-trans-enoyl-CoA isomerase, EC 5.3.3.8
   Hexadecenoyl-CoA (n-C16:1CoA) ⇌ Trans-Hexadec-2-enoyl-CoA  (cytosol)
   Genes: GNFGEFAM_01545 or GNFGEFAM_03934

8. Acyl-CoA dehydrogenase (hexadecanoyl-CoA), EC 1.3.3.6, 1.3.8.7, 1.3.8.8, 1.3.8.9, 1.3.99.-, 1.3.99.3
   FAD + Palmitoyl-CoA (n-C16:0CoA) ⇌ FADH2 + Trans-Hexadec-2-enoyl-CoA  (cytosol)
   Genes: GNFGEFAM_02014

9. 3-hydroxyacyl-CoA dehydratase (3-hydroxyhexadecanoyl-CoA), EC 4.2.1.17, 4.2.1.74
   (S)-3-Hydroxyhexadecanoyl-CoA ⇌ H2O + Trans-Hexadec-2-enoyl-CoA  (cytosol)
   Genes: GNFGEFAM_01545 or GNFGEFAM_02744 or GNFGEFAM_03934

10. 3-hydroxyacyl-CoA dehydratase (3-hydroxypentanoyl-CoA)
   3-Hydroxypentoyl-CoA ⇌ H2O + Pent-2-enoyl-CoA  (cytosol)
   Genes: GNFGEFAM_01545

11. 3-ketoacyl-CoA thiolase
   3-Oxododecanoyl-CoA + CoA → Acetyl-CoA + Decanoyl-CoA (n-C10:0CoA)  (cytosol)
   Genes: GNFGEFAM_02743 or GNFGEFAM_03933

12. Acetyl-CoA C-acetyltransferase, EC 2.3.1.9
   2 Acetyl-CoA ⇌ Acetoacetyl-CoA + CoA  (cytosol)
   Genes: GNFGEFAM_00150 or GNFGEFAM_02743 or GNFGEFAM_03933

13. 3-hydroxyacyl-CoA dehydrogenase (acetoacetyl-CoA), EC 1.1.1.35
   Acetoacetyl-CoA + H+ + NADH ⇌ (S)-3-Hydroxybutanoyl-CoA + NAD+  (cytosol)
   Genes: GNFGEFAM_02744 or GNFGEFAM_03934

14. 3-hydroxyacyl-CoA dehydratase (3-hydroxybutanoyl-CoA), EC 4.2.1.150, 4.2.1.17, 4.2.1.55
   (S)-3-Hydroxybutanoyl-CoA ⇌ Crotonoyl-CoA + H2O  (cytosol)
   Genes: GNFGEFAM_01545 or GNFGEFAM_02744 or GNFGEFAM_03934

15. 3-hydroxyacyl-CoA dehydrogenase (acetoacetyl-CoA), EC 1.1.1.35
   (S)-3-Hydroxybutanoyl-CoA + NAD+ → Acetoacetyl-CoA + H+ + NADH  (cytosol)
   Genes: GNFGEFAM_02744 or GNFGEFAM_03934

16. 3-ketoacyl-CoA thiolase, EC 2.3.1.9
   Acetoacetyl-CoA + CoA → 2 Acetyl-CoA  (cytosol)
   Genes: GNFGEFAM_02743 or GNFGEFAM_03933

17. Acetyl-CoA C-acyltransferase (butanoyl-CoA) (r), EC 2.3.1.16, 2.3.1.9
   Acetyl-CoA + Butanoyl-CoA ⇌ 3-Oxohexanoyl-CoA + CoA  (cytosol)
   Genes: GNFGEFAM_02743 or GNFGEFAM_03933

18. 3-ketoacyl-CoA thiolase
   3-Oxohexanoyl-CoA + CoA → Acetyl-CoA + Butanoyl-CoA  (cytosol)
   Genes: GNFGEFAM_02743 or GNFGEFAM_03933

19. Acetyl-CoA C-acyltransferase (hexanoyl-CoA) (r), EC 2.3.1.9
   Acetyl-CoA + Hexanoyl-CoA (n-C6:0CoA) ⇌ 3-Oxooctanoyl-CoA + CoA  (cytosol)
   Genes: GNFGEFAM_02743 or GNFGEFAM_03933

20. 3-ketoacyl-CoA thiolase
   3-Oxooctanoyl-CoA + CoA → Acetyl-CoA + Hexanoyl-CoA (n-C6:0CoA)  (cytosol)
   Genes: GNFGEFAM_02743 or GNFGEFAM_03933

21. Acetyl-CoA C-acyltransferase (octanoyl-CoA) (r), EC 2.3.1.16, 2.3.1.9
   Acetyl-CoA + Octanoyl-CoA (n-C8:0CoA) ⇌ 3-Oxodecanoyl-CoA + CoA  (cytosol)
   Genes: GNFGEFAM_02743 or GNFGEFAM_03933

22. 3-ketoacyl-CoA thiolase
   3-Oxodecanoyl-CoA + CoA → Acetyl-CoA + Octanoyl-CoA (n-C8:0CoA)  (cytosol)
   Genes: GNFGEFAM_02743 or GNFGEFAM_03933

23. Acetyl-CoA C-acyltransferase (decanoyl-CoA) (r), EC 2.3.1.9
   Acetyl-CoA + Decanoyl-CoA (n-C10:0CoA) ⇌ 3-Oxododecanoyl-CoA + CoA  (cytosol)
   Genes: GNFGEFAM_02743 or GNFGEFAM_03933

24. 3-hydroxyacyl-CoA dehydrogenase (3-oxododecanoyl-CoA), EC 1.1.1.211, 1.1.1.35
   3-Oxododecanoyl-CoA + H+ + NADH ⇌ (S)-3-Hydroxydodecanoyl-CoA + NAD+  (cytosol)
   Genes: GNFGEFAM_02744 or GNFGEFAM_03934

25. 3-hydroxyacyl-CoA dehydratase (3-hydroxydodecanoyl-CoA), EC 4.2.1.17, 4.2.1.74
   (S)-3-Hydroxydodecanoyl-CoA ⇌ Trans-Dodec-2-enoyl-CoA + H2O  (cytosol)
   Genes: GNFGEFAM_01545 or GNFGEFAM_02744 or GNFGEFAM_03934

26. Acyl-CoA dehydrogenase (dodecanoyl-CoA), EC 1.3.3.6, 1.3.8.7, 1.3.8.8, 1.3.99.-, 1.3.99.3
   Dodecanoyl-CoA (n-C12:0CoA) + FAD ⇌ Trans-Dodec-2-enoyl-CoA + FADH2  (cytosol)
   Genes: GNFGEFAM_02014

27. 3-hydroxyacyl-CoA dehydrogenase (3-oxododecanoyl-CoA), EC 1.1.1.211, 1.1.1.35
   (S)-3-Hydroxydodecanoyl-CoA + NAD+ → 3-Oxododecanoyl-CoA + H+ + NADH  (cytosol)
   Genes: GNFGEFAM_02744 or GNFGEFAM_03934

28. Acetyl-CoA C-acyltransferase (dodecanoyl-CoA) (r), EC 2.3.1.16, 2.3.1.9
   Acetyl-CoA + Dodecanoyl-CoA (n-C12:0CoA) ⇌ 3-Oxotetradecanoyl-CoA + CoA  (cytosol)
   Genes: GNFGEFAM_02743 or GNFGEFAM_03933

29. 3-ketoacyl-CoA thiolase
   3-Oxotetradecanoyl-CoA + CoA → Acetyl-CoA + Dodecanoyl-CoA (n-C12:0CoA)  (cytosol)
   Genes: GNFGEFAM_02743 or GNFGEFAM_03933

30. Acetyl-CoA C-acyltransferase (tetradecanoyl-CoA) (r), EC 2.3.1.155, 2.3.1.16, 2.3.1.9
   Acetyl-CoA + Tetradecanoyl-CoA (n-C14:0CoA) ⇌ 3-Oxohexadecanoyl-CoA + CoA  (cytosol)
   Genes: GNFGEFAM_02743 or GNFGEFAM_03933

31. 3-ketoacyl-CoA thiolase
   3-Oxohexadecanoyl-CoA + CoA → Acetyl-CoA + Tetradecanoyl-CoA (n-C14:0CoA)  (cytosol)
   Genes: GNFGEFAM_02743 or GNFGEFAM_03933

32. Acetyl-CoA acyltransferase (hexadecanoyl-CoA), (r)
   3-Oxooctadecanoyl-CoA + CoA ⇌ Acetyl-CoA + Palmitoyl-CoA (n-C16:0CoA)  (cytosol)
   Genes: GNFGEFAM_02743 or GNFGEFAM_03933

33. Acetyl-CoA carboxylase, EC 6.4.1.2
   Acetyl-CoA + ATP + Bicarbonate → ADP + H+ + Malonyl CoA + Phosphate  (cytosol)
   Genes: (GNFGEFAM_00567 and GNFGEFAM_00568 and GNFGEFAM_01977) or (GNFGEFAM_00567 and GNFGEFAM_00568 and GNFGEFAM_01977 and GNFGEFAM_02761)

34. Malonyl-CoA-ACP transacylase, EC 2.3.1.-, 2.3.1.0, 2.3.1.39, 2.3.1.85, 2.3.1.86
   Acyl carrier protein + Malonyl CoA ⇌ CoA + Malonyl-[acyl-carrier protein]  (cytosol)
   Genes: GNFGEFAM_00922 or GNFGEFAM_03258 or GNFGEFAM_03371 or (GNFGEFAM_00920 and GNFGEFAM_00922)

35. 3-hydroxyacyl-CoA dehydrogenase (3-oxohexadecanoyl-CoA), EC 1.1.1.211, 1.1.1.35
   3-Oxohexadecanoyl-CoA + H+ + NADH ⇌ (S)-3-Hydroxyhexadecanoyl-CoA + NAD+  (cytosol)
   Genes: GNFGEFAM_02744 or GNFGEFAM_03934

36. 3-hydroxyacyl-CoA dehydrogenase (3-oxohexadecanoyl-CoA), EC 1.1.1.211, 1.1.1.35
   (S)-3-Hydroxyhexadecanoyl-CoA + NAD+ → 3-Oxohexadecanoyl-CoA + H+ + NADH  (cytosol)
   Genes: GNFGEFAM_02744 or GNFGEFAM_03934

37. 3-hydroxyacyl-CoA dehydrogenase (3-oxotetradecanoyl-CoA), EC 1.1.1.211, 1.1.1.35
   3-Oxotetradecanoyl-CoA + H+ + NADH ⇌ (S)-3-Hydroxytetradecanoyl-CoA + NAD+  (cytosol)
   Genes: GNFGEFAM_02744 or GNFGEFAM_03934

38. 3-hydroxyacyl-CoA dehydrogenase (3-oxotetradecanoyl-CoA), EC 1.1.1.211, 1.1.1.35
   (S)-3-Hydroxytetradecanoyl-CoA + NAD+ → 3-Oxotetradecanoyl-CoA + H+ + NADH  (cytosol)
   Genes: GNFGEFAM_02744 or GNFGEFAM_03934

39. Acyl-CoA dehydrogenase (octanoyl-CoA), EC 1.3.3.6, 1.3.8.7, 1.3.8.8, 1.3.99.-, 1.3.99.3
   FAD + Octanoyl-CoA (n-C8:0CoA) ⇌ FADH2 + Trans-Oct-2-enoyl-CoA  (cytosol)
   Genes: GNFGEFAM_02014

40. 3-hydroxyacyl-CoA dehydratase (3-hydroxyoctanoyl-CoA), EC 4.2.1.17, 4.2.1.74
   (S)-3-Hydroxyoctanoyl-CoA ⇌ H2O + Trans-Oct-2-enoyl-CoA  (cytosol)
   Genes: GNFGEFAM_01545 or GNFGEFAM_02744 or GNFGEFAM_03934

41. 3-hydroxyacyl-CoA dehydrogenase (3-oxodecanoyl-CoA), EC 1.1.1.211, 1.1.1.35
   3-Oxodecanoyl-CoA + H+ + NADH ⇌ (S)-3-Hydroxydecanoyl-CoA + NAD+  (cytosol)
   Genes: GNFGEFAM_02744 or GNFGEFAM_03934

42. 3-hydroxyacyl-CoA dehydratase (3-hydroxydecanoyl-CoA), EC 4.2.1.17, 4.2.1.74
   (S)-3-Hydroxydecanoyl-CoA ⇌ Trans-Dec-2-enoyl-CoA + H2O  (cytosol)
   Genes: GNFGEFAM_01545 or GNFGEFAM_02744 or GNFGEFAM_03934

43. Acyl-CoA dehydrogenase (decanoyl-CoA), EC 1.3.99.3
   Decanoyl-CoA (n-C10:0CoA) + FAD ⇌ Trans-Dec-2-enoyl-CoA + FADH2  (cytosol)
   Genes: GNFGEFAM_02014

44. 3-hydroxyacyl-CoA dehydrogenase (3-oxodecanoyl-CoA), EC 1.1.1.211, 1.1.1.35
   (S)-3-Hydroxydecanoyl-CoA + NAD+ → 3-Oxodecanoyl-CoA + H+ + NADH  (cytosol)
   Genes: GNFGEFAM_02744 or GNFGEFAM_03934

45. Acyl-CoA dehydrogenase (hexanoyl-CoA), EC 1.3.99.3
   FAD + Hexanoyl-CoA (n-C6:0CoA) ⇌ FADH2 + Trans-Hex-2-enoyl-CoA  (cytosol)
   Genes: GNFGEFAM_02014

46. 3-hydroxyacyl-CoA dehydratase (3-hydroxyhexanoyl-CoA), EC 4.2.1.17, 4.2.1.74
   (S)-3-Hydroxyhexanoyl-CoA ⇌ H2O + Trans-Hex-2-enoyl-CoA  (cytosol)
   Genes: GNFGEFAM_01545 or GNFGEFAM_02744 or GNFGEFAM_03934

47. 3-hydroxyacyl-CoA dehydrogenase (3-oxooctanoyl-CoA), EC 1.1.1.211, 1.1.1.35
   3-Oxooctanoyl-CoA + H+ + NADH ⇌ (S)-3-Hydroxyoctanoyl-CoA + NAD+  (cytosol)
   Genes: GNFGEFAM_02744 or GNFGEFAM_03934

48. 3-hydroxyacyl-CoA dehydrogenase (3-oxooctanoyl-CoA), EC 1.1.1.211, 1.1.1.35
   (S)-3-Hydroxyoctanoyl-CoA + NAD+ → 3-Oxooctanoyl-CoA + H+ + NADH  (cytosol)
   Genes: GNFGEFAM_02744 or GNFGEFAM_03934

49. Acyl-CoA dehydrogenase (butanoyl-CoA), EC 1.3.3.6, 1.3.8.1, 1.3.8.7, 1.3.99.-, 1.3.99.3
   Butanoyl-CoA + FAD → Crotonoyl-CoA + FADH2  (cytosol)
   Genes: GNFGEFAM_02014

50. 3-hydroxyacyl-CoA dehydrogenase (3-oxohexanoyl-CoA), EC 1.1.1.211, 1.1.1.35
   3-Oxohexanoyl-CoA + H+ + NADH ⇌ (S)-3-Hydroxyhexanoyl-CoA + NAD+  (cytosol)
   Genes: GNFGEFAM_02744 or GNFGEFAM_03934

51. 3-hydroxyacyl-CoA dehydrogenase (3-oxohexanoyl-CoA), EC 1.1.1.211, 1.1.1.35
   (S)-3-Hydroxyhexanoyl-CoA + NAD+ → 3-Oxohexanoyl-CoA + H+ + NADH  (cytosol)
   Genes: GNFGEFAM_02744 or GNFGEFAM_03934

52. 3-hydroxyacyl-CoA dehydrogenase (3-oxooctadecanoyl-CoA), peroxisomal, EC 1.1.1.35
   3-Oxooctadecanoyl-CoA + H+ + NADH ⇌ (S)-3-Hydroxyoctadecanoyl-CoA + NAD+  (cytosol)
   Genes: GNFGEFAM_02744 or GNFGEFAM_03934

53. 3-hydroxyacyl-CoA dehydrogenase (3-oxooctadecanoyl-CoA), EC 1.1.1.35
   (S)-3-Hydroxyoctadecanoyl-CoA + NAD+ → 3-Oxooctadecanoyl-CoA + H+ + NADH  (cytosol)
   Genes: GNFGEFAM_02744 or GNFGEFAM_03934

Genes: GNFGEFAM_02743, GNFGEFAM_03933, GNFGEFAM_00150, GNFGEFAM_00567, GNFGEFAM_00568, GNFGEFAM_01977, GNFGEFAM_02761, GNFGEFAM_02014, GNFGEFAM_01545, GNFGEFAM_03934, GNFGEFAM_02744, GNFGEFAM_00922, GNFGEFAM_03258, GNFGEFAM_03371, GNFGEFAM_00920

Subsystem: Membrane Lipid Metabolism